L_lactis_310 (DriesClose/Validation-PaRMMoSaHN): allantoin degradation to ureidoglycolate I (urea producing)
Organism: an organism or community that the file does not name
3 reactions and 1 gene.

1. Allantoin amidohydrolase, EC 3.5.2.5
   H2O + Allantoin -> Allantoate  (cytosol)
   Genes: MAHDIM_06145

2. Allantoin amidohydrolase, EC 3.5.2.5
   H2O + (R)-Allantoin -> Allantoate  (cytosol)
   Genes: MAHDIM_06145

3. (S)(+)-Allantoin amidohydrolase, EC 3.5.2.5
   H2O + (S)-(+)-allantoin -> Allantoate  (cytosol)
   Genes: MAHDIM_06145